Glyoxylate and dicarboxylate metabolism in Salmonella enterica subsp enterica serovar Agona str SH10GFN094
Subsystem of AGORA2 Salmonella enterica subsp enterica serovar Agona str SH10GFN094, a genome-scale metabolic model of Salmonella enterica subsp enterica serovar Agona str SH10GFN094, version 2.01. It holds 13 reactions and 37 genes.

- 2-Hydroxy-3-oxoadipate + CO2 <-> 2-Oxoglutarate + glyoxylate + H+ in the cytosol. 2-Hydroxy-3-oxoadipate glyoxylate-lyase (carboxylating), encoded by F515_RS39640.
- 2 glyoxylate + H+ -> 2-Hydroxy-3-oxopropanoate + CO2 in the cytosol. glyoxalate carboligase (EC 4.1.1.47), encoded by F515_RS32520 or WP_001096868.1.
- 3-hydroxypyruvate <-> 2-Hydroxy-3-oxopropanoate in the cytosol. hydroxypyruvate isomerase (EC 5.3.1.22), encoded by F515_RS34930 or WP_000943594.1 or F515_RS32515.
- 2-Hydroxy-3-oxopropanoate + H+ + NADH -> D-glycerate + NAD+ in the cytosol. tartronate semialdehyde reductase irreversible, encoded by (F515_RS45880 or F515_RS32510 or WP_000178106.1 or WP_000765815.1) or (F515_RS45880 or F515_RS32510 or WP_000178106.1 or WP_000765815.1).
- ATP + D-glycerate -> D-Glycerate 2-phosphate + ADP + H+ in the cytosol. Glycerate Kinase (EC 2.7.1.165, 2.7.1.31), encoded by F515_RS38995 or F515_RS41495.
- 2-Hydroxy-3-oxopropanoate + H+ + NADPH <-> D-glycerate + NADP+ in the cytosol. tartronate semialdehyde reductase, NADP (EC 1.1.1.60), encoded by (F515_RS45880 or WP_000178106.1 or WP_000765815.1 or F515_RS32510) or (F515_RS32510 or WP_000765815.1 or WP_000178106.1 or F515_RS45880).
- glyoxylate + H2O + NAD+ -> 2 H+ + NADH + oxalate(2-) in the cytosol. Glyoxylate Oxidase, encoded by WP_000153505.1 or WP_000985847.1 or WP_001075642.1 or F515_RS33820 or WP_001097674.1 or WP_000183988.1.
- CoA + H+ + L-malate <-> Acetyl-CoA + glyoxylate + H2O in the cytosol. Glyoxylate synthase, reversible (EC 2.3.3.9), encoded by 1262654.4.383_44.peg.
- Formamide + H2O -> Formate + Ammonium in the cytosol. formamidase (EC 3.5.1.49), no gene assigned.
- Formate + NAD+ -> CO2 + NADH in the cytosol. Formate Dehydrogenase (EC 1.2.1.2), encoded by F515_RS42100 or (F515_RS0124110 or F515_RS0124115) or F515_RS42105 or (F515_RS0123485 or F515_RS0123490) or F515_RS28215 or F515_RS28220 or F515_RS28225.
- H+ + (S)-lactaldehyde + NADH <-> (S)-propane-1,2-diol + NAD+ in the cytosol. lacaldehyde reductase (S-propane-1,2-diol forming) (EC 1.1.1.77), encoded by (F515_RS34600 or WP_000009261.1 or WP_000013562.1) or (WP_000013562.1 or F515_RS34600 or WP_000009261.1).
- 2-phosphonatoglycolate(3-) + H2O -> glycolate + phosphate in the cytosol. Phosphoglycolate Phosphatase (EC 3.1.3.18), encoded by F515_RS46540 or WP_000359652.1.
- L-tartrate -> H2O + Oxaloacetate in the cytosol. L(+)-tartrate dehydratase (EC 4.2.1.32), encoded by F515_RS45375 or (F515_RS48355 or F515_RS36970 or F515_RS45370).